One subsystem of AGORA2 Staphylococcus epidermidis NIHLM067, a genome-scale metabolic model of Staphylococcus epidermidis NIHLM067, version 2.01: 11 reactions and 9 genes.

reaction | equation | compartment | EC | gene rule | PMID
L-alanine dehydrogenase | L-alanine + Water + Nicotinamide adenine dinucleotide => proton + Nicotinamide adenine dinucleotide - reduced + Ammonium + Pyruvate | cytosol | 1.4.1.1 | 979203.3.1431.peg | -
ala-L[c]:3-oxopropanoate aminotransferase | 2-methyl-3-oxopropanoate + L-alanine <=> (S)-3-aminoisobutyric acid + Pyruvate | cytosol | 2.6.1.18 | dat | -
Alanine Racemase | L-alanine <=> D-alanine | cytosol | 5.1.1.1 | 979203.3.1813.peg | -
D-alanine--D-alanine ligase (EC 6.3.2.4) | 2 D-alanine + ATP => ADP + D-Alanyl-D-alanine + proton + hydrogenphosphate | cytosol | 6.3.2.4 | - | -
D-Aspartate:2-oxoglutarate aminotransferase | 4-hydroxy-2-oxoglutarate(2-) + D-aspartate <=> erythro-4-hydroxy-L-glutamate(1-) + Oxaloacetate | cytosol | - | dat | -
Aspartate Transaminase | 2-Oxoglutarate + L-aspartate <=> L-glutamate + Oxaloacetate | cytosol | 2.6.1.1 | 979203.3.1563.peg | -
N-Acetyl-L-Aspartate Amidohydrolase | N-acetyl-L-aspartate(2-) + Water => Acetate + L-aspartate | cytosol | 3.5.1.15 | HMPREF9991_RS03760 | -
Argininosuccinate Synthase | L-aspartate + ATP + L-citrulline => AMP + N(omega)-(L-Arginino)succinate + proton + Diphosphate | cytosol | 6.3.4.5 | 979203.3.421_23.peg | -
Argininosuccinate Lyase | N(omega)-(L-Arginino)succinate <=> L-arginine + Fumarate | cytosol | 4.3.2.1 | 979203.3.1529_25.peg or 979203.3.420_26.peg | -
Asparagine Synthase (Glutamine-Hydrolysing) | L-aspartate + ATP + L-glutamine + Water => AMP + L-asparagine + L-glutamate + proton + Diphosphate | cytosol | 6.3.5.4 | - | -
L-Asparagine Amidohydrolase / Cyanoamino Acid Metabolism / Nitrogen Metabolism Ec:3.5.1.1 Ec:3.5.1.38 | L-asparagine + Water => L-aspartate + Ammonium | cytosol | 3.5.1.38 | 979203.3.738_15.peg | -

Genes: 979203.3.1431.peg, 979203.3.1813.peg, 979203.3.1529_25.peg, 979203.3.420_26.peg, 979203.3.421_23.peg, 979203.3.1563.peg, dat, HMPREF9991_RS03760, 979203.3.738_15.peg

Subsystem: Alanine and aspartate metabolism